AGORA2 Bacillus mycoides VD078: genome-scale metabolic model of Bacillus mycoides VD078 (version 2.01)
AGORA2 reconstructs the metabolism of human-associated microbes: drafts from KBase/ModelSEED refined with the DEMETER pipeline (Heinken et al. 2023, PMID 36658342).

The model has 2008 reactions, 1861 metabolites and 1874 genes. Metabolites by compartment: cytosol 1681, extracellular space 180.

Subsystems (reactions, genes):
- Glycerophospholipid metabolism: 202, 88
- Exchange/demand reaction: 199, 140
- Transport, extracellular: 187, 266
- Fatty acid synthesis: 127, 37
- Cell wall biosynthesis: 81, 68
- Nucleotide interconversion: 77, 78
- Arginine and proline metabolism: 46, 73
- Valine, leucine, and isoleucine metabolism: 46, 66
- Xenobiotics metabolism: 41, 52
- Methionine and cysteine metabolism: 40, 81
- Flavonoid, isoflavonoid, and polyphenol metabolism: 37, 25
- Glycolysis/gluconeogenesis: 36, 68
- Reactions with no subsystem: 30, 72
- Folate metabolism: 29, 33
- Ubiquinone and other terpenoid-quinone biosynthesis: 26, 17
- Glycine, serine, alanine, and threonine metabolism: 26, 40
- Citric acid cycle: 25, 31
- Starch and sucrose metabolism: 24, 22
- Pyruvate metabolism: 23, 50
- Pentose phosphate pathway: 22, 35
- Pyrimidine catabolism: 21, 33
- Pyrimidine synthesis: 21, 22
- Biotin metabolism: 20, 17
- Histidine metabolism: 20, 35
- Miscellaneous: 20, 53
- Peptide metabolism: 19, 11
- Tryptophan metabolism: 19, 43
- Thiamine metabolism: 18, 26
- NAD metabolism: 18, 30
- Terpenoid backbone biosynthesis: 18, 21
- Phenylalanine metabolism: 18, 40
- Lysine metabolism: 17, 36
- Pentose and glucuronate interconversions: 17, 30
- Purine catabolism: 16, 33
- Glutamate metabolism: 16, 28
- Fatty acid oxidation: 16, 29
- Fructose and mannose metabolism: 16, 28
- Propanoate metabolism: 15, 40
- Aminosugar metabolism: 15, 36
- Alanine and aspartate metabolism: 15, 34
- Glyoxylate and dicarboxylate metabolism: 13, 26
- Butanoate metabolism: 13, 26
- Vitamin B2 metabolism: 13, 18
- CoA synthesis: 12, 17
- Inositol phosphate metabolism: 12, 11
- Vitamin B12 metabolism: 12, 10
- Sulfur metabolism: 12, 29
- Urea cycle: 11, 20
- Purine synthesis: 11, 13
- Vitamin B6 metabolism: 10, 12
- Heme synthesis: 10, 17
- Tyrosine metabolism: 9, 47
- Beta-alanine metabolism: 9, 23
- Drug metabolism: 9, 10
- Glutathione metabolism: 8, 14
- Nucleotide sugar metabolism: 8, 14
- Ascorbate and aldarate metabolism: 7, 7
- Nitrogen metabolism: 6, 5
- Aminobenzoate degradation: 5, 17
- Plant polysaccharide degradation: 5, 4
- Galactose metabolism: 5, 22
- Tetrahydrobiopterin metabolism: 5, 8
- Cholesterol metabolism: 5, 9
- O-glycan degradation: 5, 2
- Unassigned: 5, 8
- Caffeine metabolism: 4, 1
- Methane metabolism: 4, 3
- Nucleotide salvage pathway: 4, 7
- Sphingolipid metabolism: 4, 7
- N-glycan degradation: 4, 2
- Phenylpropanoid biosynthesis: 4, 2
- Bile acid metabolism: 4, 24
- Squalene and cholesterol synthesis: 4, 7
- Vitamin A metabolism: 4, 10
- Selenoamino acid metabolism: 4, 20
- Benzoate degradation: 3, 4
- Zeatin biosynthesis: 3, 3
- Fluorobenzoate degradation: 3, 1
- Biosynthesis of 12-, 14- and 16-membered macrolides: 3, 2
- Geraniol degradation: 3, 8
- Lipopolysaccharide biosynthesis: 3, 4
- Fatty acid biosynthesis: 3, 2
- Isoquinoline alkaloid biosynthesis: 3, 3
- ROS detoxification: 3, 20
- D-Arginine and D-ornithine metabolism: 2, 2
- Toluene degradation: 2, 3
- Carbon fixation pathways in prokaryotes: 2, 9
- Steroid metabolism: 2, 3
- Tropane, piperidine and pyridine alkaloid biosynthesis: 2, 2
- Atrazine degradation: 2, 4
- Oxidative phosphorylation: 2, 6
- tRNA Charging: 2, 3
- Biosynthesis of siderophore group nonribosomal peptides: 2, 18
- Taurine and hypotaurine metabolism: 2, 5
- Histone phosphorylation: 2, 4
- Limonene and pinene degradation: 2, 4
- Naphthalene degradation: 2, 6
- Bile acid synthesis: 2, 9
- Others: 2, 4
- Caprolactam degradation: 1, 1
- Glycine, serine and threonine metabolism: 1, 1
- Phosphonate and phosphinate metabolism: 1, 1
- Indole alkaloid biosynthesis: 1, 2
- C5-branched dibasic acid metabolism: 1, 1
- Nicotine degradation: 1, 1
- Arachidonic acid metabolism: 1, 1
- Primary amine metabolism: 1, 4
- Cyanoamino acid metabolism: 1, 4
- Aminophosphonate metabolism: 1, 2
- Lipoate metabolism: 1, 1
- Carbon fixation in photosynthetic organisms: 1, 1